Pathway: Propanoate metabolism - Metallosphaera sedula Ron 12/II
KEGG pathway mpru00640
Organism: Metallosphaera sedula Ron 12/II (Prokaryotes > Archaea > Thermoproteota > Metallosphaera)
The steps and any description are KEGG's general ones. This genome's genes are matched to them by orthology.
Class: Metabolism > Carbohydrate metabolism

## Methylcitrate cycle (module M00982, complete in this genome)
1. Oxaloacetate + Propanoyl-CoA <=> 2-Methylcitrate. 2-Methylcitrate + CoA <=> Propanoyl-CoA + Oxaloacetate + H2O (R00931, EC 2.3.3.5). Catalysed by 2-methylcitrate synthase: DFR88_10690.
2. 2-Methylcitrate => 2-Methyl-trans-aconitate. Reaction R11263. No gene is listed for this step.
3. 2-Methyl-trans-aconitate <=> (Z)-But-2-ene-1,2,3-tricarboxylate (R11264, EC 5.3.3.-). Catalysed by 2-methylaconitate isomerase: DFR88_00330.
- Alternative to steps 2-3: 2-Methylcitrate => (Z)-But-2-ene-1,2,3-tricarboxylate. 2-Methylcitrate <=> (Z)-But-2-ene-1,2,3-tricarboxylate + H2O (R04424, EC 4.2.1.79). Catalysed by 2-methylcitrate dehydratase: DFR88_05225.
4. (Z)-But-2-ene-1,2,3-tricarboxylate <=> (2S,3R)-3-Hydroxybutane-1,2,3-tricarboxylate. (2S,3R)-3-Hydroxybutane-1,2,3-tricarboxylate <=> (Z)-But-2-ene-1,2,3-tricarboxylate + H2O (R04425, EC 4.2.1.99). Catalysed by aconitate hydratase A / 2-methylisocitrate dehydratase: acnA (DFR88_10975).
5. (2S,3R)-3-Hydroxybutane-1,2,3-tricarboxylate <=> Succinate. (2S,3R)-3-Hydroxybutane-1,2,3-tricarboxylate <=> Pyruvate + Succinate (R00409, EC 4.1.3.30). Catalysed by methylisocitrate lyase: prpB (DFR88_05220).
6. Succinate => Fumarate. Quinone + Succinate <=> Hydroquinone + Fumarate (R02164, EC 1.3.5.1). Catalysed by succinate dehydrogenase flavoprotein subunit: DFR88_00955, DFR88_03195; succinate dehydrogenase iron-sulfur subunit: DFR88_00970, DFR88_03200; succinate dehydrogenase cytochrome b subunit: DFR88_00960, DFR88_03205; succinate dehydrogenase membrane anchor subunit: DFR88_00965; succinate dehydrogenase subunit D: DFR88_03210.
7. Fumarate => (S)-Malate. (S)-Malate <=> Fumarate + H2O (R01082, EC 4.2.1.2). Catalysed by fumarate hydratase subunit alpha: DFR88_00945; fumarate hydratase subunit beta: DFR88_00950; fumarate hydratase, class II: DFR88_11000.
8. (S)-Malate => Oxaloacetate. (S)-Malate + NAD+ <=> Oxaloacetate + NADH + H+ (R00342, EC 1.1.1.37). Catalysed by malate dehydrogenase: DFR88_04310.

## Propanoyl-CoA metabolism, propanoyl-CoA => succinyl-CoA (module M00741, complete in this genome)
1. Propanoyl-CoA => (S)-Methylmalonyl-CoA. ATP + Propanoyl-CoA + HCO3- <=> ADP + Orthophosphate + (S)-Methylmalonyl-CoA (R01859, EC 6.4.1.3). Catalysed by acetyl-CoA/propionyl-CoA carboxylase: DFR88_05905; acetyl-CoA/propionyl-CoA carboxylase: DFR88_11445; biotin carboxyl carrier protein: DFR88_05900.
2. (S)-Methylmalonyl-CoA <=> (R)-Methylmalonyl-CoA. (R)-Methylmalonyl-CoA <=> (S)-Methylmalonyl-CoA (R02765, EC 5.1.99.1). Catalysed by methylmalonyl-CoA/ethylmalonyl-CoA epimerase: mce (DFR88_03385).
3. (R)-Methylmalonyl-CoA <=> Succinyl-CoA (R00833, EC 5.4.99.2). Catalysed by methylmalonyl-CoA mutase, N-terminal domain: DFR88_03390; methylmalonyl-CoA mutase, C-terminal domain: DFR88_07885.

## Further reactions
- Propenoyl-CoA <=> 3-Hydroxypropionyl-CoA. 3-Hydroxypropionyl-CoA <=> Propenoyl-CoA + H2O (R03045, EC 4.2.1.17). Catalysed by enoyl-CoA hydratase: DFR88_04685.
- Propanoyl-CoA <=> Propionyladenylate. Propionyladenylate + CoA <=> AMP + Propanoyl-CoA (R00926, EC 6.2.1.1). Catalysed by acetyl-CoA synthetase: DFR88_05280, acs (DFR88_11560), DFR88_11870.
- Propionyladenylate <=> Propanoate. ATP + Propanoate <=> Diphosphate + Propionyladenylate (R01354, EC 6.2.1.1). Catalysed by acetyl-CoA synthetase: DFR88_05280, acs, DFR88_11870.
- Propanoate <=> Propanoyl-CoA. ATP + Propanoate + CoA <=> ADP + Orthophosphate + Propanoyl-CoA (R00920, EC 6.2.1.13). Catalysed by acetate---CoA ligase (ADP-forming): DFR88_11320.
- Propanoyl-CoA => 2-Oxobutanoate. 2 Oxidized ferredoxin + 2-Oxobutanoate + CoA <=> 2 Reduced ferredoxin + Propanoyl-CoA + CO2 + 2 H+ (R01199, EC 1.2.7.1). Catalysed by pyruvate ferredoxin oxidoreductase alpha subunit: DFR88_00510, DFR88_04060, DFR88_05070; pyruvate ferredoxin oxidoreductase beta subunit: DFR88_00515, DFR88_04055, DFR88_05065; pyruvate ferredoxin oxidoreductase delta subunit: DFR88_00505, DFR88_04065, DFR88_05075; pyruvate ferredoxin oxidoreductase gamma subunit: DFR88_04070, DFR88_05080.
- Enzyme N6-(dihydrolipoyl)lysine => Enzyme N6-(lipoyl)lysine. Enzyme N6-(dihydrolipoyl)lysine + NAD+ <=> Enzyme N6-(lipoyl)lysine + NADH + H+ (R07618, EC 1.8.1.4). Catalysed by dihydrolipoyl dehydrogenase: DFR88_01065, DFR88_08125, DFR88_08320, DFR88_10545.
- beta-Alanine <=> 3-Oxopropanoate. beta-Alanine + 2-Oxoglutarate <=> 3-Oxopropanoate + L-Glutamate (R00908, EC 2.6.1.19). Catalysed by 4-aminobutyrate aminotransferase: DFR88_05240.
- Acetyl-CoA => Malonyl-CoA. ATP + Acetyl-CoA + HCO3- <=> ADP + Orthophosphate + Malonyl-CoA (R00742, EC 6.4.1.2). Catalysed by acetyl-CoA/propionyl-CoA carboxylase: DFR88_05905; acetyl-CoA/propionyl-CoA carboxylase: DFR88_11445; biotin carboxyl carrier protein: DFR88_05900.
- Succinate <=> Succinyl-CoA. ATP + Succinate + CoA <=> ADP + Orthophosphate + Succinyl-CoA (R00405, EC 6.2.1.5). Catalysed by succinyl-CoA synthetase alpha subunit: DFR88_10395; succinyl-CoA synthetase beta subunit: DFR88_10390.

## Compounds on the reference map, across all species
Acetyl-CoA; Succinate; Thiamin diphosphate; Malonyl-CoA; Succinyl-CoA; beta-Alanine; Propanoyl-CoA; 2-Oxobutanoate; Glycerone phosphate; Propanoate; (S)-Lactate; 3-Oxopropanoate; (S)-Lactaldehyde; Propanal; Acrylic acid; Methylglyoxal; Propane-1,2-diol; (S)-Methylmalonyl-CoA; Propynoate; Lactoyl-CoA; Propenoyl-CoA; 3-Hydroxypropanoate; (R)-Methylmalonyl-CoA; Methylmalonate; 2-Methylcitrate; beta-Alanyl-CoA; Propanoyl phosphate; (Z)-But-2-ene-1,2,3-tricarboxylate; (2S,3R)-3-Hydroxybutane-1,2,3-tricarboxylate; Hydroxyacetone; 3-Hydroxypropionyl-CoA; Propane-1-ol; Propionyladenylate; 2-Hydroxybutanoic acid; 3-Oxopropionyl-CoA; (S)-Methylmalonate semialdehyde; Enzyme N6-(lipoyl)lysine; Enzyme N6-(dihydrolipoyl)lysine; 2-(alpha-Hydroxypropyl)thiamine diphosphate; Enzyme N6-(S-propyldihydrolipoyl)lysine; 2-Methyl-trans-aconitate

## Modules complete in this genome
- Propanoyl-CoA metabolism, propanoyl-CoA => succinyl-CoA (M00741)
- Methylcitrate cycle (M00982)

## Related pathways
- Glycolysis / Gluconeogenesis; Citrate cycle (TCA cycle); Glycine, serine and threonine metabolism; Cysteine and methionine metabolism; Valine, leucine and isoleucine degradation; beta-Alanine metabolism; Pyruvate metabolism; C5-Branched dibasic acid metabolism; Pantothenate and CoA biosynthesis
